Path2Models BMID000000140542: Reactions with no subsystem (part 4 of 6)
Organism: Bacillus atrophaeus (strain 1942)
791 reactions and 502 genes.

412. MNXR63219_i
   H(+) + a 2(R)-hydroperoxy fatty acid ⇌ CO(2) + H2O + fatty aldehyde  (intracellular)

413. MNXR64148_i, EC 1.2.1.-
   H2O + fatty aldehyde + NAD(+) ⇌ 2 H(+) + NADH(2-) + a straight chain 2,3,4-saturated fatty acid  (intracellular)

414. MNXR64149_i, EC 6.2.1.-
   diphosphate(3-) + AMP + a straight chain 2,3,4-saturated fatty acyl CoA ⇌ CoA + ATP + a straight chain 2,3,4-saturated fatty acid  (intracellular)
   Genes: MetaCyc_GHTA_2411_MONOMER or MetaCyc_GHTA_2506_MONOMER or MetaCyc_GHTA_4204_MONOMER

415. MNXR22348_i
   NADH(2-) + H2O ⇌ (6S)-6beta-hydroxy-1,4,5,6-tetrahydronicotinamide adenine dinucleotide  (intracellular)

416. MNXR22349_i
   NADH(2-) + H2O ⇌ (6R)-6beta-hydroxy-1,4,5,6-tetrahydronicotinamide adenine dinucleotide  (intracellular)

417. R04049, EC 1.1.1.125
   H(+) + NADH(2-) + 3-dehydro-2-deoxy-D-gluconate ⇌ 2-deoxy-D-gluconate + NAD(+)  (intracellular)
   Genes: MetaCyc_GHTA_1786_MONOMER

418. MNXR61938_i, EC 6.5.1.2
   DNA + NAD(+) + (deoxynucleotides)(m) ⇌ AMP + beta-nicotinamide D-ribonucleotide + (deoxynucleotides)(m)  (intracellular)
   Genes: MetaCyc_GHTA_174_MONOMER

419. MNXR61937_i, EC 6.5.1.1
   diphosphate(3-) + AMP + deoxyribonucleotide ⇌ deoxyribonucleotide + ATP + (deoxynucleotides)(m)  (intracellular)
   Genes: MetaCyc_GHTA_907_MONOMER

420. RXN-13872
   NAD(+) ⇌ cyclic ADP-ribose: C15H20N5O13P2 + nicotinamide  (intracellular)

421. RXN-13873
   cyclic ADP-ribose: C15H20N5O13P2 + H2O ⇌ ADP-D-ribose + H(+)  (intracellular)

422. MNXR62107_i, EC 1.8.1.-
   H2O + NAD(+) + a primary alcohol ⇌ H(+) + NADH(2-) + alkyl hydroperoxide  (intracellular)
   Genes: MetaCyc_GHTA_3623_MONOMER

423. MNXR61450_i, EC 1.11.1.15
   [protein]-disulfide + H2O + a primary alcohol ⇌ alkyl hydroperoxide + 2 peptidyl-cysteine  (intracellular)
   Genes: MetaCyc_GHTA_873_MONOMER or MetaCyc_GHTA_1310_MONOMER

424. MNXR63926_i, EC 1.11.1.15
   thioredoxin + alkyl hydroperoxide ⇌ thioredoxin disulfide + H2O + a primary alcohol  (intracellular)
   Genes: MetaCyc_GHTA_873_MONOMER or MetaCyc_GHTA_1310_MONOMER or MetaCyc_GHTA_2499_MONOMER

425. phosphate-monoester phosphohydrolase, EC 3.1.3.1, 3.1.3.2
   a primary alcohol + phosphate ⇌ phosphate monoester (0) + H2O  (intracellular)
   Genes: MetaCyc_GHTA_78_MONOMER or MetaCyc_GHTA_483_MONOMER or MetaCyc_GHTA_4036_MONOMER

426. Glycerophosphodiester glycerophosphohydrolase, EC 3.1.4.46
   H2O + glycerol 1-phosphodiester ⇌ H(+) + sn-glycerol 3-phosphate(2-) + a primary alcohol  (intracellular)
   Genes: MetaCyc_GHTA_509_MONOMER or MetaCyc_GHTA_1609_MONOMER or MetaCyc_GHTA_2080_MONOMER or MetaCyc_GHTA_3977_MONOMER

427. alkane,reduced-flavoprotein:oxygen oxidoreductase (RH-hydroxylating), EC 1.14.14.1
   H2O + an oxidized flavoprotein + a primary alcohol ⇌ a reduced flavoprotein + A + dioxygen  (intracellular)
   Genes: MetaCyc_GHTA_2259_MONOMER

428. bromide:hydrogen-peroxide oxidoreductase, EC 1.11.1.18, 1.11.1.-
   H(+) + hydrogen peroxide + A + bromide ⇌ a bromide + 2 H2O  (intracellular)
   Genes: MetaCyc_GHTA_2517_MONOMER

429. MNXR61712_i, EC 3.2.1.52
   an N-acetyl-β-D-hexosaminide + H2O ⇌ an N-acetyl-β-D-hexosamine + A  (intracellular)
   Genes: MetaCyc_GHTA_3933_MONOMER

430. MNXR57437_i, EC 1.11.2.3
   A + alkyl hydroperoxide ⇌ 2 a primary alcohol  (intracellular)
   Genes: MetaCyc_GHTA_136_MONOMER or MetaCyc_GHTA_1492_MONOMER or MetaCyc_GHTA_1761_MONOMER

431. MNXR61891_i, EC 3.2.1.31
   acceptor beta-D-glucuronoside + H2O ⇌ a primary alcohol + D-glucuronate  (intracellular)

432. MNXR61965_i, EC 5.3.1.12
   keto-D-fructuronate ⇌ D-glucuronate  (intracellular)
   Genes: MetaCyc_GHTA_784_MONOMER

433. MNXR22215_i
   2 Fe(2+) + 2 dioxygen ⇌ 2 Fe(3+) + 2 superoxide  (intracellular)

434. MNXR62621_i
   H(+) + Fe(2+) + hydrogen peroxide ⇌ Fe(3+) + H2O + hydroxyl  (intracellular)

435. MNXR62372_i
   H(+) + 8-oxo-dGTP ⇌ dGTP(3-) + hydroxyl  (intracellular)

436. MNXR62371_i
   H(+) + 8-oxo-GTP ⇌ GTP + hydroxyl  (intracellular)

437. MNXR62620_i
   2 CO(2) + methanethiol + ethene ⇌ 4-methylthio-2-oxobutanoate + hydroxyl  (intracellular)

438. MNXR24366_i
   H2O + dGTP(3-) + an oxidized flavodoxin ⇌ a reduced flavodoxin + GTP  (intracellular)

439. MNXR24363_i
   H2O + dCTP(3-) + an oxidized flavodoxin ⇌ a reduced flavodoxin + CTP(3-)  (intracellular)

440. MNXR24364_i
   H2O + an oxidized flavodoxin + dUTP(3-) ⇌ UTP (3-) + a reduced flavodoxin  (intracellular)

441. RXN-13837
   7-oxoheptanoyl-[acyl-carrier-protein]: + an oxidized flavodoxin + H2O ⇌ a pimelyl-[acp] + a reduced flavodoxin + H(+)  (intracellular)

442. RXN-13834
   acyl-[acyl-carrier protein] + 2 a reduced flavodoxin + 3 dioxygen ⇌ a pimelyl-[acp] + an n-alkanal + 2 an oxidized flavodoxin + 3 H2O + H(+)  (intracellular)

443. RXN-13991
   a 7,8-dihydroxy-long-chain acyl-[acp]: + dioxygen + a reduced flavodoxin ⇌ 7-oxoheptanoyl-[acyl-carrier-protein]: + an n-alkanal + 2 H2O + an oxidized flavodoxin  (intracellular)

444. RXN-13836
   a 7-hydroxy-long-chain acyl-[acp]: + a reduced flavodoxin + dioxygen ⇌ a 7,8-dihydroxy-long-chain acyl-[acp]: + an oxidized flavodoxin + H2O  (intracellular)

445. RXN-13835
   acyl-[acyl-carrier protein] + a reduced flavodoxin + dioxygen ⇌ a 7-hydroxy-long-chain acyl-[acp]: + an oxidized flavodoxin + H2O  (intracellular)

446. MNXR24365_i
   H2O + dATP + an oxidized flavodoxin ⇌ ATP + a reduced flavodoxin  (intracellular)

447. MNXR14429_i, EC 3.1.3.2, 3.6.1.29, 3.6.1.5
   H(+) + 2 H(+) + UMP(2-) + 2 phosphate ⇌ UTP (3-) + 2 H2O  (intracellular)

448. MNXR9881_i, EC 3.6.1.5
   2 H2O + CTP(3-) ⇌ H(+) + 2 H(+) + CMP + 2 phosphate  (intracellular)

449. MNXR24844_i, EC 2.7.7.72
   ATP + a tRNA precursor + 2 CTP(3-) ⇌ 3 diphosphate(3-) + a tRNA containing a 3' CCA end  (intracellular)
   Genes: MetaCyc_GHTA_1819_MONOMER

450. Deoxynucleoside triphosphate:DNA deoxynucleotidyltransferase, EC 2.7.7.31, 2.7.7.49, 2.7.7.7
   2'-deoxyribonucleoside triphosphate + DNA ⇌ diphosphate(3-) + DNA  (intracellular)
   Genes: MetaCyc_GHTA_1814_MONOMER or MetaCyc_GHTA_1938_MONOMER or MetaCyc_GHTA_2220_MONOMER or MetaCyc_GHTA_2258_MONOMER or MetaCyc_GHTA_2469_MONOMER or MetaCyc_GHTA_1239_MONOMER or MetaCyc_GHTA_2032_MONOMER or MetaCyc_GHTA_2050_MONOMER or MetaCyc_GHTA_2483_MONOMER or MetaCyc_GHTA_3743_MONOMER or MetaCyc_GHTA_3766_MONOMER or MetaCyc_GHTA_3783_MONOMER

451. MNXR61647_i, EC 3.1.21.7
   H2O + DNA ⇌ a 5'-phospho terminated DNA + a 3'-hydroxy terminated DNA  (intracellular)
   Genes: MetaCyc_GHTA_606_MONOMER

452. MNXR61655_i, EC 3.1.26.4
   H2O + a RNA-DNA hybrid ⇌ DNA + a nucleoside monophosphate  (intracellular)
   Genes: MetaCyc_GHTA_985_MONOMER or MetaCyc_GHTA_1186_MONOMER or MetaCyc_GHTA_2417_MONOMER

453. MNXR38001_i, EC 3.1.13.5
   a tRNA precursor with a 5' extension and a short 3' extension ⇌ a tRNA precursor with a 5' extension + a nucleoside monophosphate  (intracellular)

454. MNXR37944_i, EC 3.1.13.1
   a tRNA precursor with a 5' extension and a long 3' trailer ⇌ a tRNA precursor with a 5' extension + a nucleoside monophosphate  (intracellular)
   Genes: MetaCyc_GHTA_2973_MONOMER

455. MNXR24308_i, EC 3.1.26.5
   a tRNA precursor with a 5' extension ⇌ a single-stranded RNA + an uncharged tRNA  (intracellular)
   Genes: MetaCyc_GHTA_1260_MONOMER or MetaCyc_GHTA_1447_MONOMER or MetaCyc_GHTA_2881_MONOMER or MetaCyc_GHTA_3070_MONOMER or MetaCyc_GHTA_3740_MONOMER

456. MNXR19665_i, EC 3.1.26.5
   a tRNA precursor with a 5' extension and a short 3' extension ⇌ a single-stranded RNA + a tRNA precursor with a short 3' extension  (intracellular)
   Genes: MetaCyc_GHTA_1260_MONOMER or MetaCyc_GHTA_1447_MONOMER or MetaCyc_GHTA_2881_MONOMER or MetaCyc_GHTA_3070_MONOMER or MetaCyc_GHTA_3740_MONOMER

457. MNXR19663_i, EC 3.1.26.3
   RNase III mRNA processing substrate ⇌ RNase III processing product mRNA + 2 a single-stranded RNA  (intracellular)
   Genes: MetaCyc_GHTA_1260_MONOMER or MetaCyc_GHTA_1447_MONOMER or MetaCyc_GHTA_2881_MONOMER or MetaCyc_GHTA_3070_MONOMER or MetaCyc_GHTA_1173_MONOMER

458. MNXR19661_i, EC 3.1.26.12
   RNase E degradation substrate mRNA ⇌ a single-stranded RNA  (intracellular)
   Genes: MetaCyc_GHTA_1260_MONOMER or MetaCyc_GHTA_1447_MONOMER or MetaCyc_GHTA_2881_MONOMER or MetaCyc_GHTA_3070_MONOMER

459. MNXR24321_i, EC 3.1.26.12
   RNase E mRNA processing substrate ⇌ RNase E processing product mRNA + a single-stranded RNA  (intracellular)
   Genes: MetaCyc_GHTA_1260_MONOMER or MetaCyc_GHTA_1447_MONOMER or MetaCyc_GHTA_2881_MONOMER or MetaCyc_GHTA_3070_MONOMER

460. MNXR24322_i, EC 3.1.26.12
   5S rRNA + 2 a single-stranded RNA ⇌ 9S rRNA  (intracellular)
   Genes: MetaCyc_GHTA_1260_MONOMER or MetaCyc_GHTA_1447_MONOMER or MetaCyc_GHTA_2881_MONOMER or MetaCyc_GHTA_3070_MONOMER

461. MNXR61664_i, EC 3.1.26.-, 3.1.27.6
   messenger RNA ⇌ 2 a single-stranded RNA  (intracellular)
   Genes: MetaCyc_GHTA_985_MONOMER

462. MNXR24323_i, EC 3.1.26.12
   RNase G degradation substrate mRNA ⇌ 2 a single-stranded RNA  (intracellular)
   Genes: MetaCyc_GHTA_1260_MONOMER or MetaCyc_GHTA_1447_MONOMER or MetaCyc_GHTA_2881_MONOMER or MetaCyc_GHTA_3070_MONOMER

463. MNXR38002_i, EC 3.1.13.5
   a tRNA precursor with a short 3' extension ⇌ an uncharged tRNA + a nucleoside monophosphate  (intracellular)

464. MNXR38000_i, EC 2.7.7.56
   ribonucleoside diphosphate + an uncharged tRNA ⇌ a tRNA precursor with a short 3' extension + phosphate  (intracellular)
   Genes: MetaCyc_GHTA_2393_MONOMER

465. MNXR36946_i, EC 3.6.1.19
   H2O + ribonucleoside triphosphate ⇌ H(+) + diphosphate(3-) + a nucleoside monophosphate  (intracellular)
   Genes: MetaCyc_GHTA_4222_MONOMER

466. MNXR36846_i, EC 3.1.11.2
   DNA ⇌ DNA + a nucleoside monophosphate  (intracellular)
   Genes: MetaCyc_GHTA_3719_MONOMER

467. RXN0-7023
   RNase R degradation substrate RNA: + H2O ⇌ a nucleoside monophosphate + a diribonucleotide:  (intracellular)
   Genes: MetaCyc_GHTA_2973_MONOMER

468. MNXR61637_i, EC 3.1.11.6
   H2O + single-stranded DNA ⇌ a single-stranded oligodeoxyribonucleotide + a nucleoside monophosphate  (intracellular)
   Genes: MetaCyc_GHTA_2092_MONOMER or MetaCyc_GHTA_2093_MONOMER

469. MNXR36848_i, EC 3.1.13.1
   a nucleoside monophosphate ⇌ RNase II degradation substrate mRNA  (intracellular)
   Genes: MetaCyc_GHTA_1260_MONOMER or MetaCyc_GHTA_1447_MONOMER or MetaCyc_GHTA_2881_MONOMER or MetaCyc_GHTA_3070_MONOMER

470. MNXR37998_i, EC 3.1.13.1
   a tRNA precursor with a 5' extension and a long 3' trailer ⇌ a tRNA precursor with a 5' extension and a short 3' extension + a nucleoside monophosphate  (intracellular)
   Genes: MetaCyc_GHTA_1260_MONOMER or MetaCyc_GHTA_1447_MONOMER or MetaCyc_GHTA_2881_MONOMER or MetaCyc_GHTA_3070_MONOMER

471. MNXR37999_i, EC 2.7.7.56
   ribonucleoside diphosphate + a tRNA precursor with a 5' extension ⇌ a tRNA precursor with a 5' extension and a short 3' extension + phosphate  (intracellular)
   Genes: MetaCyc_GHTA_2393_MONOMER

472. MNXR24313_i, EC 3.1.26.12
   a polycistronic tRNA precursor ⇌ a tRNA precursor with a 5' extension and a short 3' extension + a polycistronic tRNA precursor  (intracellular)
   Genes: MetaCyc_GHTA_1260_MONOMER or MetaCyc_GHTA_1447_MONOMER or MetaCyc_GHTA_2881_MONOMER or MetaCyc_GHTA_3070_MONOMER

473. MNXR24306_i, EC 3.1.26.12
   a polycistronic tRNA precursor ⇌ a polycistronic tRNA precursor + a tRNA precursor with a 5' extension and a long 3' trailer  (intracellular)
   Genes: MetaCyc_GHTA_1260_MONOMER or MetaCyc_GHTA_1447_MONOMER or MetaCyc_GHTA_2881_MONOMER or MetaCyc_GHTA_3070_MONOMER

474. MNXR61738_i, EC 3.2.2.21
   DNA + an alkylated nucleobase ⇌ an alkylated DNA + H2O  (intracellular)
   Genes: MetaCyc_GHTA_3470_MONOMER

475. MNXR61646_i, EC 3.1.21.4, 3.1.21.5
   H2O + DNA ⇌ a double stranded DNA with 5'-terminal phosphate  (intracellular)
   Genes: MetaCyc_GHTA_3649_MONOMER

476. MNXR36914_i, EC 3.2.2.23
   DNA + 2,6-diamino-5-formamido-4-hydroxypyrimidine ⇌ a DNA containing ring-opened 7-methylguanine + H2O  (intracellular)
   Genes: MetaCyc_GHTA_2468_MONOMER

477. MNXR55353_i, EC 6.2.1.3
   diphosphate(3-) + (Z)-15-tetracosenoyl-CoA + AMP ⇌ CoA + ATP + nervonate  (intracellular)
   Genes: MetaCyc_GHTA_2411_MONOMER or MetaCyc_GHTA_2506_MONOMER or MetaCyc_GHTA_4204_MONOMER or MetaCyc_GHTA_571_MONOMER

478. MNXR14612_i, EC 2.7.7.48, 2.7.7.6
   diphosphate(3-) + RNA ⇌ RNA + ribonucleoside triphosphate  (intracellular)
   Genes: MetaCyc_GHTA_3325_MONOMER or MetaCyc_GHTA_807_MONOMER or MetaCyc_GHTA_1149_MONOMER or MetaCyc_GHTA_3855_MONOMER or MetaCyc_GHTA_3864_MONOMER or MetaCyc_GHTA_3865_MONOMER or MetaCyc_GHTA_3901_MONOMER

479. MNXR17217_i, EC 2.7.7.56, 2.7.7.8
   RNA + ribonucleoside diphosphate ⇌ RNA + phosphate  (intracellular)
   Genes: MetaCyc_GHTA_2393_MONOMER or MetaCyc_GHTA_1251_MONOMER

480. MNXR61660_i, EC 3.1.27.1, 3.1.27.5
   RNA + H2O ⇌ a 3' phosphooligonucleotide + nucleoside 3'-phosphate  (intracellular)
   Genes: MetaCyc_GHTA_985_MONOMER or MetaCyc_GHTA_1260_MONOMER or MetaCyc_GHTA_1447_MONOMER or MetaCyc_GHTA_2881_MONOMER or MetaCyc_GHTA_3070_MONOMER

481. MNXR61663_i, EC 3.1.27.3, 3.1.27.4
   RNA + H2O ⇌ a 3' phosphooligonucleotide + a 3'-phosphomononucleotide  (intracellular)
   Genes: MetaCyc_GHTA_985_MONOMER

482. Nucleoside-2',3'-cyclic-phosphate 3'-nucleotidohydrolase, EC 3.1.4.16
   H2O + a nucleoside 2',3'-cyclic phosphate ⇌ H(+) + nucleoside 3'-phosphate  (intracellular)
   Genes: MetaCyc_GHTA_303_MONOMER

483. ATP:nucleoside-diphosphate phosphotransferase, EC 2.7.4.6
   H(+) + ATP + ribonucleoside diphosphate ⇌ ribonucleoside triphosphate + ADP  (intracellular)
   Genes: MetaCyc_GHTA_1848_MONOMER

484. NTP:deoxycitidine 5'-phosphotransferase, EC 2.7.1.74
   2 H(+) + dCMP(2-) + ribonucleoside diphosphate ⇌ ribonucleoside triphosphate + 2'-deoxycytidine  (intracellular)
   Genes: MetaCyc_GHTA_3761_MONOMER

485. NTP phosphohydrolase, EC 3.6.1.15, 3.6.4.13
   H2O + ribonucleoside triphosphate ⇌ 2 H(+) + ribonucleoside diphosphate + phosphate  (intracellular)
   Genes: MetaCyc_GHTA_2392_MONOMER

486. 2'-Deoxyribonucleoside diphosphate:oxidized-thioredoxin 2'-oxidoreductase, EC 1.17.4.1
   thioredoxin + ribonucleoside diphosphate ⇌ thioredoxin disulfide + H2O + 2'-deoxyribonucleoside diphosphate  (intracellular)
   Genes: MetaCyc_GHTA_1321_MONOMER or MetaCyc_GHTA_1322_MONOMER

487. O3-acetyl-L-serine:thiosulfate 2-amino-2-carboxyethyltransferase (reducing, L-cysteine-forming), EC 2.5.1.47, 2.5.1.49, 4.2.99.8
   H(+) + thioredoxin + trioxidosulfanidosulfate(1-) + O-acetyl-L-serine zwitterion ⇌ thioredoxin disulfide + acetate + L-cysteine zwitterion + HSO(3)(-)  (intracellular)
   Genes: BATR1942_11345 or BATR1942_12790 or BATR1942_18975

488. citrate oxaloacetate-lyase (forming acetate from the pro-S carboxymethyl group of citrate), EC 4.1.3.6
   citrate ⇌ acetate + oxaloacetate  (intracellular)
   Genes: BATR1942_02320 or BATR1942_10375 or BATR1942_12355

489. O3-Acetyl-L-serine acetate-lyase (adding hydrogen sulfide), EC 2.5.1.47
   2 H(+) + acetate + L-selenocysteine zwitterion ⇌ H(+) + O-acetyl-L-serine zwitterion + hydrogen selenide  (intracellular)
   Genes: MetaCyc_GHTA_3827_MONOMER

490. MNXR63622_i
   acetate + succinyl-CoA ⇌ acetyl-CoA(4-) + succinate(2-)  (intracellular)

491. MNXR20687_i
   acetoacetate + L-3-aminobutanoyl-CoA(3-) ⇌ acetyl-CoA(4-) + (5S)-5-amino-3-oxohexanoic acid zwitterion  (intracellular)

492. MNXR22346_i, EC 3.1.2.-
   H2O + 3-[(3aS,4S,5R,7aS)-5-hydroxy-7a-methyl-1-oxo-octahydro-1H-inden-4-yl]-3-oxopropanoyl-CoA ⇌ H(+) + 3-[(3aS,4S,5R,7aS)-5-hydroxy-7a-methyl-1-oxo-octahydro-1H-indene-4-carboxylate + acetyl-CoA(4-)  (intracellular)

493. MNXR61852_i, EC 6.4.1.2
   H(+) + ADP + phosphate + malonyl-CoA ⇌ acetyl-CoA(4-) + ATP + bicarbonate  (intracellular)
   Genes: MetaCyc_GHTA_1448_MONOMER or MetaCyc_GHTA_2055_MONOMER or MetaCyc_GHTA_1451_MONOMER or MetaCyc_GHTA_1452_MONOMER or MetaCyc_GHTA_2098_MONOMER or MetaCyc_GHTA_2099_MONOMER or MetaCyc_GHTA_2480_MONOMER or MetaCyc_GHTA_2481_MONOMER

494. MNXR6776_i, EC 4.1.1.31
   oxaloacetate + phosphate ⇌ bicarbonate + phosphoenolpyruvate  (intracellular)

495. MNXR20175_i, EC 6.3.4.14
   H(+) + a carboxylated-biotinylated [BCCP dimer] + ADP + phosphate ⇌ ATP + bicarbonate + a biotinylated [BCCP dimer]  (intracellular)

496. MNXR62080_i, EC 6.4.1.3
   H(+) + ADP + phosphate + (S)-methylmalonyl-CoA ⇌ ATP + bicarbonate + propanoyl-CoA  (intracellular)
   Genes: MetaCyc_GHTA_1448_MONOMER or MetaCyc_GHTA_2055_MONOMER

497. R07641, EC 6.3.4.16, 6.3.5.5
   2 H(+) + carbamoyl phosphate(2-) + 2 ADP + phosphate ⇌ NH4(+) + 2 ATP + bicarbonate  (intracellular)
   Genes: MetaCyc_GHTA_671_MONOMER or MetaCyc_GHTA_672_MONOMER or MetaCyc_GHTA_1131_MONOMER or MetaCyc_GHTA_1132_MONOMER

498. MNXR24226_i
   H(+) + NH4(+) ⇌ NH4(+)  (intracellular)

499. MNXR61902_i, EC 3.5.1.44
   H2O + a [protein]-L-glutamine ⇌ NH4(+) + peptidyl-glutamate  (intracellular)
   Genes: MetaCyc_GHTA_1227_MONOMER

500. MNXR37222_i, EC 2.5.1.61
   4 H(+) + H2O + 4 porphobilinogen(1-) ⇌ 4 H(+) + 4 NH4(+) + hydroxymethylbilane  (intracellular)
   Genes: MetaCyc_GHTA_2371_MONOMER

501. MNXR32575_i, EC 4.2.1.75
   H2O + uroporphyrinogen III(8-) ⇌ hydroxymethylbilane  (intracellular)
   Genes: MetaCyc_GHTA_2370_MONOMER or MetaCyc_GHTA_777_MONOMER

502. MNXR21402_i
   N-acetylmuramoyl-L-alanyl-D-isoglutaminyl-N-(β-D-asparatyl)-L-lysyl-D-alanine-diphosphoundecaprenyl-N-acetylglucosamine + NH4(+) ⇌ N-acetylmuramoyl-L-alanyl-D-isoglutaminyl-N-(β-D-asparaginyl)-L-lysyl-D-alanine-diphosphoundecaprenyl-N-acetylglucosamine + H2O  (intracellular)

503. MNXR62355_i, EC 2.4.1.129
   H(+) + a peptidoglycan dimer (tetrapeptide) + Undecaprenyl diphosphate ⇌ 2 N-acetylmuramoyl-L-alanyl-D-isoglutaminyl-N-(β-D-asparaginyl)-L-lysyl-D-alanine-diphosphoundecaprenyl-N-acetylglucosamine  (intracellular)
   Genes: MetaCyc_GHTA_1805_MONOMER

504. MNXR21404_i
   H(+) + N-acetylmuramoyl-L-alanyl-D-glutamyl-L-lysyl-D-alanine-diphosphoundecaprenyl-N-acetylglucosamine + NH4(+) ⇌ H(+) + N-acetylmuramoyl-L-alanyl-D-isoglutaminyl-L-lysyl-D-alanyl-diphosphoundecaprenyl-N-acetylglucosamine + H2O  (intracellular)

505. MNXR21403_i, EC 6.3.1.12
   H(+) + N-acetylmuramoyl-L-alanyl-D-isoglutaminyl-N-(β-D-asparatyl)-L-lysyl-D-alanine-diphosphoundecaprenyl-N-acetylglucosamine + ADP + phosphate ⇌ N-acetylmuramoyl-L-alanyl-D-isoglutaminyl-L-lysyl-D-alanyl-diphosphoundecaprenyl-N-acetylglucosamine + ATP + D-aspartate(1-)  (intracellular)

506. MNXR61478_i, EC 2.3.3.5
   H2O + oxaloacetate + propanoyl-CoA ⇌ H(+) + CoA + (2S,3S)-2-methylcitrate(3-)  (intracellular)
   Genes: MetaCyc_GHTA_2076_MONOMER

507. MNXR33677_i, EC 4.2.1.79
   (Z)-but-2-ene-1,2,3-tricarboxylate + H2O ⇌ (2S,3S)-2-methylcitrate(3-)  (intracellular)
   Genes: MetaCyc_GHTA_2075_MONOMER

508. MNXR62625_i, EC 2.3.1.9
   CoA + β-ketovaleryl-CoA ⇌ acetyl-CoA(4-) + propanoyl-CoA  (intracellular)
   Genes: MetaCyc_GHTA_2886_MONOMER

509. MNXR62028_i, EC 2.3.1.9
   CoA + 2-methylacetoacetyl-CoA(4-) ⇌ acetyl-CoA(4-) + propanoyl-CoA  (intracellular)
   Genes: MetaCyc_GHTA_2886_MONOMER

510. MNXR63875_i, EC 6.4.1.2
   a biotinylated [BCCP dimer] + malonyl-CoA ⇌ a carboxylated-biotinylated [BCCP dimer] + acetyl-CoA(4-)  (intracellular)
   Genes: MetaCyc_GHTA_1451_MONOMER or MetaCyc_GHTA_1452_MONOMER or MetaCyc_GHTA_2098_MONOMER or MetaCyc_GHTA_2099_MONOMER or MetaCyc_GHTA_2480_MONOMER or MetaCyc_GHTA_2481_MONOMER

511. MNXR61851_i, EC 2.3.1.9
   CoA + acetoacetyl-CoA ⇌ 2 acetyl-CoA(4-)  (intracellular)
   Genes: MetaCyc_GHTA_2886_MONOMER

512. MNXR63950_i, EC 2.3.1.16, 2.3.1.n11
   CoA + 3-oxo-5,6-dehydrosuberyl-CoA ⇌ acetyl-CoA(4-) + 2,3-dehydroadipyl-CoA  (intracellular)
   Genes: MetaCyc_GHTA_2886_MONOMER

513. MNXR63951_i, EC 4.2.1.17
   H2O + 2,3-dehydroadipyl-CoA ⇌ 3-hydroxyadipyl-CoA  (intracellular)
   Genes: MetaCyc_GHTA_587_MONOMER or MetaCyc_GHTA_2887_MONOMER or MetaCyc_GHTA_534_MONOMER or MetaCyc_GHTA_1449_MONOMER or MetaCyc_GHTA_2409_MONOMER

514. MNXR63213_i, EC 2.3.1.174
   CoA + 3-oxoadipyl-CoA(5-) ⇌ acetyl-CoA(4-) + succinyl-CoA  (intracellular)
   Genes: MetaCyc_GHTA_2079_MONOMER

515. MNXR64187_i, EC 6.2.1.5
   ADP + phosphate + succinyl-CoA ⇌ CoA + succinate(2-) + ATP  (intracellular)
   Genes: MetaCyc_GHTA_1189_MONOMER or MetaCyc_GHTA_1190_MONOMER

516. R02508, EC 2.5.1.48
   H(+) + succinate(2-) + cystathionine ⇌ L-cysteine zwitterion + O-succinyl-L-homoserinate(1-)  (intracellular)
   Genes: BATR1942_03605

517. MNXR20243_i, EC 2.5.1.-
   O-phosphonato-L-homoserine(2-) + L-cysteine zwitterion ⇌ L-cystathionine dizwitterion + phosphate  (intracellular)
   Genes: MetaCyc_GHTA_741_MONOMER

518. MNXR62633_i, EC 2.8.1.7
   H(+) + L-cysteine zwitterion + a sulfur acceptor ⇌ L-alanine zwitterion + S-sulfanyl-[acceptor]  (intracellular)
   Genes: MetaCyc_GHTA_2509_MONOMER or MetaCyc_GHTA_2871_MONOMER or MetaCyc_GHTA_2343_MONOMER

519. MNXR61980_i, EC 2.3.1.46
   CoA + O-succinyl-L-homoserinate(1-) ⇌ L-homoserine zwitterion + succinyl-CoA  (intracellular)
   Genes: MetaCyc_GHTA_1762_MONOMER

520. MNXR63636_i, EC 1.2.1.76
   H(+) + NADPH + succinyl-CoA ⇌ CoA + 4-oxobutanoate + NADP(+)  (intracellular)
   Genes: MetaCyc_GHTA_4176_MONOMER

521. MNXR24381_i, EC 1.3.1.-
   a (1'-hydroxy-3',5'-dioxo-2'-(3''-oxobutanoyl)cyclohexyl)-3,5-dioxohexanethioate-[PKS-acp] + NADPH ⇌ a (1',5'-dihydroxy-3'-oxo-2'-(3''-oxobutanoyl)cyclohexyl)-3,5-dioxohexanethioate-[PKS-acp] + NADP(+)  (intracellular)
   Genes: MetaCyc_GHTA_499_MONOMER or MetaCyc_GHTA_1356_MONOMER

522. RXN-14023
   glycolaldehyde + H(+) + NADPH ⇌ ethylene glycol + NADP(+)  (intracellular)
   Genes: MetaCyc_GHTA_257_MONOMER or MetaCyc_GHTA_1666_MONOMER or MetaCyc_GHTA_3392_MONOMER or MetaCyc_GHTA_3604_MONOMER

523. squalene synthase, EC 2.5.1.21
   H(+) + 2 Farnesyl diphosphate + NADPH ⇌ 2 diphosphate(3-) + squalene + NADP(+)  (intracellular)
   Genes: MetaCyc_GHTA_625_MONOMER

524. nitric oxide, NADPH2:oxygen oxidoreductase, EC 1.14.12.17
   H(+) + 2 nitrate + NADP(+) ⇌ 2 nitric oxide + 2 dioxygen + NADPH  (intracellular)
   Genes: MetaCyc_GHTA_1462_MONOMER

525. MNXR22275_i, EC 1.7.9.-
   H2O + 2 an oxidized pseudoazurin + dinitrogen oxide ⇌ 2 H(+) + a reduced pseudoazurin + 2 nitric oxide  (intracellular)
   Genes: MetaCyc_GHTA_1674_MONOMER

526. MNXR55404_i, EC 1.14.14.5
   H(+) + H2O + glycolaldehyde + flavin mononucleotide + HSO(3)(-) ⇌ 2-hydroxyethane-1-sulfonate + FMNH2 + dioxygen  (intracellular)
   Genes: MetaCyc_GHTA_426_MONOMER

527. MNXR55407_i, EC 1.14.14.5
   H(+) + butanal + H2O + flavin mononucleotide + HSO(3)(-) ⇌ FMNH2 + dioxygen + butane-1-sulfonate  (intracellular)

528. MNXR22261_i, EC 1.4.3.19
   H(+) + 2-iminoacetate + hydrogen peroxide ⇌ glycine + dioxygen  (intracellular)
   Genes: MetaCyc_GHTA_716_MONOMER

529. MNXR21314_i, EC 1.13.11.2
   H(+) + 2-hydroxy-6-oxohepta-2,4-dienoate ⇌ 3-methylcatechol + dioxygen  (intracellular)
   Genes: MetaCyc_GHTA_350_MONOMER or MetaCyc_GHTA_351_MONOMER

530. superoxide:superoxide oxidoreductase, EC 1.15.1.1
   2 H(+) + 2 superoxide ⇌ hydrogen peroxide + dioxygen  (intracellular)
   Genes: MetaCyc_GHTA_1668_MONOMER or MetaCyc_GHTA_1675_MONOMER or MetaCyc_GHTA_2167_MONOMER

531. MNXR62516_i, EC 1.2.1.-
   H(+) + H(+) + apo-4'-lycopenoate + NADPH ⇌ apo-4'-lycopenal + H2O + NADP(+)  (intracellular)
   Genes: MetaCyc_GHTA_257_MONOMER or MetaCyc_GHTA_1666_MONOMER or MetaCyc_GHTA_3392_MONOMER or MetaCyc_GHTA_3604_MONOMER

532. MNXR63935_i, EC 2.5.1.75
   Dimethylallyl diphosphate + polynucleotide ⇌ diphosphate(3-) + a tRNA containing N6-dimethylallyladenosine  (intracellular)
   Genes: MetaCyc_GHTA_1316_MONOMER

533. MNXR63196_i, EC 6.3.4.19
   2 H(+) + diphosphate(3-) + AMP + a [tRNAIle2]-2-lysidine34 ⇌ a [tRNAIle2]-cytidine34 + ATP + L-lysinium(1+)  (intracellular)
   Genes: MetaCyc_GHTA_3821_MONOMER

534. diphosphate phosphohydrolase, EC 3.6.1.1
   H(+) + 2 phosphate ⇌ diphosphate(3-) + H2O  (intracellular)
   Genes: MetaCyc_GHTA_3095_MONOMER or MetaCyc_GHTA_3694_MONOMER

535. MNXR62383_i, EC 2.5.1.-
   Geranylgeranyl diphosphate + 3 Isopentenyl diphosphate ⇌ 3 diphosphate(3-) + all-trans-Heptaprenyl diphosphate  (intracellular)
   Genes: MetaCyc_GHTA_1849_MONOMER or MetaCyc_GHTA_1851_MONOMER

536. MNXR20784_i, EC 6.3.4.5
   H(+) + canavaninosuccinate + diphosphate(3-) + AMP ⇌ O-ureidohomoserine + ATP + L-aspartate(1-)  (intracellular)
   Genes: MetaCyc_GHTA_2494_MONOMER

537. MNXR36924_i, EC 3.4.13.21
   an L-amino acid + L-aspartate(1-) ⇌ a dipetide with aspartate at N-terminal + H2O  (intracellular)
   Genes: MetaCyc_GHTA_2560_MONOMER

538. MNXR63932_i, EC 2.7.7.41
   H(+) + a 1,2-diacylglycerol-3-phosphate + CTP(3-) ⇌ diphosphate(3-) + a CDP-2,3,4-saturated-diacylglycerol  (intracellular)
   Genes: MetaCyc_GHTA_1235_MONOMER

539. MNXR21418_i, EC 2.7.7.80
   a carboxy-adenylated small subunit of molybdopterin synthase + diphosphate(3-) ⇌ a small subunit of molybdopterin synthase + ATP  (intracellular)

540. MNXR63502_i, EC 2.7.7.75
   H(+) + ATP + molybdopterin(3-) ⇌ diphosphate(3-) + adenylyl-molybdopterin  (intracellular)
   Genes: MetaCyc_GHTA_1002_MONOMER

541. adenylyl-molybdopterin:molybdate molybdate transferase (AMP-forming), EC 2.10.1.1
   H(+) + molybdic acid + adenylyl-molybdopterin ⇌ 3 H(+) + AMP + H2O + MoO2-molybdopterin cofactor  (intracellular)
   Genes: MetaCyc_GHTA_1002_MONOMER